Lactobacillus plantarum strain Nizo2257 (Tjmoutinho/Lactobacillus): Reactions with no subsystem (part 1 of 2)
Organism: Lactiplantibacillus plantarum
280 reactions and 248 genes.

- H2O + N-Acyl-L-aspartate ⇌ L-Aspartate + Carboxylic acid in the cytosol. N-Acyl-L-aspartate amidohydrolase (EC 3.5.1.15), encoded by 1590_._232_._peg_._2310.
- H2O + gly-asp-L ⇌ Glycine + L-Aspartate in the cytosol. aminopeptidase (EC 3.4.13.18), encoded by 1590_._232_._peg_._1231 or 1590_._232_._peg_._1744.
- H2O + Gly-Phe ⇌ Glycine + L-Phenylalanine in the cytosol. Gly-Phe aminopeptidase (EC 3.4.11.2), encoded by 1590_._232_._peg_._1231 or 1590_._232_._peg_._1744.
- H2O + L-alanylglycine ⇌ Glycine + L-Alanine in the cytosol. aminopeptidase (EC 3.4.13.18), encoded by 1590_._232_._peg_._1231 or 1590_._232_._peg_._1744.
- H2O + Gly-Tyr ⇌ Glycine + L-Tyrosine in the cytosol. Gly-Try aminopeptidase (EC 3.4.11.2), encoded by 1590_._232_._peg_._1231 or 1590_._232_._peg_._1744.
- H2O + Gly-Gln ⇌ Glycine + L-Glutamine in the cytosol. aminopeptidase (EC 3.4.13.18), encoded by 1590_._232_._peg_._1231 or 1590_._232_._peg_._1744.
- H2O + Gly-Cys ⇌ Glycine + L-Cysteine in the cytosol. Gly-Cys aminopeptidase (EC 3.4.11.2), encoded by 1590_._232_._peg_._1231 or 1590_._232_._peg_._1744.
- H2O + gly-glu-L ⇌ L-Glutamate + Glycine in the cytosol. methionyl aminopeptidase, encoded by 1590_._232_._peg_._1231 or 1590_._232_._peg_._1744.
- ATP + L-Glutamate + 10-Formyltetrahydrofolate → ADP + Phosphate + H+ + 10-Formyl-THF-L-glutamate in the cytosol. 10-Formyltetrahydrofolate:L-glutamate ligase (ADP-forming) (EC 6.3.2.12, 6.3.2.17), encoded by (1590_._232_._peg_._2085 or 1590_._232_._peg_._238) and (1590_._232_._peg_._2085 or 1590_._232_._peg_._238).
- H2O + ala-L-glu-L ⇌ L-Glutamate + L-Alanine in the cytosol. methionyl aminopeptidase, encoded by 1590_._232_._peg_._1231 or 1590_._232_._peg_._1744.
- 2-Oxoglutarate + 4-Hydroxy-L-glutamate ⇌ L-Glutamate + 4-Hydroxy-2-oxoglutarate in the cytosol. 4-Hydroxy-L-glutamate:2-oxoglutarate aminotransferase (EC 2.6.1.23), encoded by 1590_._232_._peg_._1167 or 1590_._232_._peg_._1564 or 1590_._232_._peg_._1911 or 1590_._232_._peg_._1952 or 1590_._232_._peg_._1954 or 1590_._232_._peg_._2256 or 1590_._232_._peg_._2257.
- ATP + L-Glutamate + H+ ⇌ ADP + L-Glutamyl 1-phosphate in the cytosol. ATP:L-glutamate 1-phosphotransferase (EC 2.7.2.13), encoded by 1590_._232_._peg_._1094.
- 41.2914 ATP + 0.00793966 NAD + 0.00793966 NADP + 0.00793966 CoA + 0.00793966 FAD + 0.00793966 Pyridoxal phosphate + 0.00793966 S-Adenosyl-L-methionine + 0.261005 L-Glutamate + 0.00793966 Heme + 0.00793966 Mn2+ + 0.409331 Glycine + 0.00793966 Zn2+ + 0.267561 L-Alanine + 0.0424026 GTP + 0.323695 L-Lysine + 0.148326 L-Aspartate + 0.00793966 GSH + 0.00793966 Sulfate + 0.193398 L-Arginine + 0.0261242 CTP + 0.261005 L-Glutamine + 0.216753 L-Serine + 0.00793966 TPP + 0.00793966 Cu2+ + 0.113498 L-Methionine + 0.0282247 UTP + 0.00793966 Ca2+ + 0.0544956 L-Tryptophan + 0.176189 L-Phenylalanine + 41.257 H+ + 0.11104 L-Tyrosine + 0.056954 L-Cysteine + 0.00793966 Tetrahydrofolate + 0.00793966 Cl- + 0.34746 L-Leucine + 0.0149425 dATP + 0.00793966 Putrescine + 0.0819482 L-Histidine + 0.161028 L-Proline + 0.148326 L-Asparagine + 0.00793966 Co2+ + 0.307716 L-Valine + 0.186842 L-Threonine + 0.00793966 Calomide + 0.00793966 10-Formyltetrahydrofolate + 0.00793966 K+ + 0.00793966 Riboflavin + 0.0119325 dGTP + 0.00793966 Mg + 0.00793966 Spermidine + 0.270429 L-Isoleucine + 0.00793966 5-Methyltetrahydrofolate + 0.0119325 dCTP + 0.0149425 TTP + 0.00793966 Siroheme + 0.00180606 Bactoprenyl diphosphate + 0.00793966 Fe2+ + 0.00793966 fe3 + 0.00180606 tcam + 0.00793966 ACP + 0.00793966 2-Demethylmenaquinone 8 + 0.00793966 Menaquinone 8 + 0.00858713 phosphatidylethanolamine dioctadecanoyl + 0.00858713 Phosphatidylglycerol dioctadecanoyl + 0.00793966 Ubiquinone-8 + 0.00180606 Peptidoglycan polymer (n subunits) + 0.00180606 glycerol teichoic acid (n=45), linked, unsubstituted + 0.00180606 glycerol teichoic acid (n=45), linked, D-ala substituted + 0.00180606 glycerol teichoic acid (n=45), linked, glucose substituted + 0.00858713 Diisoheptadecanoylphosphatidylethanolamine + 0.00858713 Dianteisoheptadecanoylphosphatidylethanolamine + 0.00858713 Diisoheptadecanoylphosphatidylglycerol + 0.00858713 Dianteisoheptadecanoylphosphatidylglycerol + 0.00180606 Stearoyllipoteichoic acid (n=24), linked, unsubstituted + 0.00180606 Isoheptadecanoyllipoteichoic acid (n=24), linked, unsubstituted + 0.00180606 Anteisoheptadecanoyllipoteichoic acid (n=24), linked, unsubstituted + 0.00180606 Stearoyllipoteichoic acid (n=24), linked, glucose substituted + 0.00180606 Isoheptadecanoyllipoteichoic acid (n=24), linked, glucose substituted + 0.00180606 Anteisoheptadecanoyllipoteichoic acid (n=24), linked, glucose substituted + 0.00180606 Stearoyllipoteichoic acid (n=24), linked, N-acetyl-D-glucosamine + 0.00180606 Isoheptadecanoyllipoteichoic acid (n=24), linked, N-acetyl-D-glucosamine + 0.00180606 Anteisoheptadecanoyllipoteichoic acid (n=24), linked, N-acetyl-D-glucosamine + 0.00180606 Stearoyllipoteichoic acid (n=24), linked, D-alanine substituted + 0.00180606 Isoheptadecanoyllipoteichoic acid (n=24), linked, D-alanine substituted + 0.00180606 Anteisoheptadecanoyllipoteichoic acid (n=24), linked, D-alanine substituted + 0.00858713 Stearoylcardiolipin (B. subtilis) + 0.00858713 Isoheptadecanoylcardiolipin (B. subtilis) + 0.00858713 Anteisoheptadecanoylcardiolipin (B. subtilis) + Protein biosynthesis + DNA replication + RNA transcription → 45.354 H2O + 41.257 ADP + 41.2491 Phosphate + 0.184896 PPi + 0.00793966 Dimethylbenzimidazole + 0.00793966 Cobinamide + Biomass + 0.00793966 apo-ACP + 0.00722423 Peptidoglycan polymer (n-1 subunits) in the cytosol. GramPositiveBiomass auto biomass, no gene assigned.
- Prenol-45n teichoic acid-glucose substituted + Peptidoglycan polymer (n-1 subunits) ⇌ H+ + Undecaprenylphosphate + glycerol teichoic acid (n=45), linked, glucose substituted in the cytosol. Teichoic acid (glucose substituted) export (EC 3.6.3.40), encoded by 1590_._232_._peg_._1539 and 1590_._232_._peg_._1540.
- Prenol-45n teichoic acid + Peptidoglycan polymer (n-1 subunits) ⇌ H+ + Undecaprenylphosphate + glycerol teichoic acid (n=45), linked, unsubstituted in the cytosol. Teichoic acid (unsubstituted) export (EC 3.6.3.40), encoded by 1590_._232_._peg_._1539 and 1590_._232_._peg_._1540.
- Prenol-45n teichoic acid-alanine substituted + Peptidoglycan polymer (n-1 subunits) ⇌ H+ + Undecaprenylphosphate + glycerol teichoic acid (n=45), linked, D-ala substituted in the cytosol. Teichoic acid (D-alanine substituted) export (EC 3.6.3.40), encoded by 1590_._232_._peg_._1539 and 1590_._232_._peg_._1540.
- Undecaprenyl-diphospho-N-acetylmuramoyl--N-acetylglucosamine-L-ala-D-glu-meso-2-6-diaminopimeloyl-D-ala-D-ala + Peptidoglycan polymer (n-1 subunits) ⇌ Bactoprenyl diphosphate + Peptidoglycan polymer (n subunits) in the cytosol. Peptidoglycan subunit synthesis, encoded by 1590_._232_._peg_._1576 or 1590_._232_._peg_._1957.
- H2O + ala-L-Thr-L ⇌ L-Alanine + L-Threonine in the cytosol. methionyl aminopeptidase, encoded by 1590_._232_._peg_._1231 or 1590_._232_._peg_._1744.
- H2O + Ala-Gln ⇌ L-Alanine + L-Glutamine in the cytosol. aminopeptidase (EC 3.4.13.18), encoded by 1590_._232_._peg_._1231 or 1590_._232_._peg_._1744.
- H2O + ala-L-asp-L ⇌ L-Alanine + L-Aspartate in the cytosol. aminopeptidase (EC 3.4.13.18), encoded by 1590_._232_._peg_._1231 or 1590_._232_._peg_._1744.
- H2O + Ala-His ⇌ L-Alanine + L-Histidine in the cytosol. aminopeptidase (EC 3.4.13.18), encoded by 1590_._232_._peg_._1231 or 1590_._232_._peg_._1744.
- H2O + H+ + met-L-ala-L ⇌ L-Alanine + L-Methionine in the cytosol. methionyl aminopeptidase, encoded by 1590_._232_._peg_._1231 or 1590_._232_._peg_._1744.
- H2O + Gly-Met ⇌ Glycine + L-Methionine in the cytosol. aminopeptidase (EC 3.4.13.18), encoded by 1590_._232_._peg_._1231 or 1590_._232_._peg_._1744.
- H2O + Gly-Leu ⇌ Glycine + L-Leucine in the cytosol. Gly-Leu aminopeptidase (EC 3.4.11.2), encoded by 1590_._232_._peg_._1231 or 1590_._232_._peg_._1744.
- H2O + Glycodeoxycholate ⇌ Glycine + Deoxycholate in the cytosol. Glycodeoxycholate amidohydrolase (EC 3.5.1.24), encoded by 1590_._232_._peg_._919.
- H2O + gly-asn-L ⇌ Glycine + L-Asparagine in the cytosol. methionyl aminopeptidase, encoded by 1590_._232_._peg_._1231 or 1590_._232_._peg_._1744.
- H2O + Taurodeoxycholate ⇌ Taurine + Deoxycholate in the cytosol. Taurodeoxycholate amidohydrolase (EC 3.5.1.24), encoded by 1590_._232_._peg_._919.
- H2O + 2 NAD + L-Histidinol ⇌ 2 NADH + 3 H+ + L-Histidine in the cytosol. L-Histidinol:NAD+ oxidoreductase (EC 1.1.1.23), encoded by 1590_._232_._peg_._15.
- ATP + L-Tyrosine + L-Cysteine + 1-deoxy-D-xylulose5-phosphate → H2O + CO2 + PPi + AMP + L-Alanine + 2 H+ + 4-Methyl-5--2-phosphoethyl-thiazole + 4-Hydroxy-benzylalcohol in the cytosol. thiazole phosphate synthesis, encoded by 1590_._232_._peg_._729.
- Succinate + H+ + Cystathionine ⇌ L-Cysteine + O-Succinyl-L-homoserine in the cytosol. O-Succinyl-L-homoserine succinate-lyase (adding cysteine) (EC 2.5.1.48), encoded by 1590_._232_._peg_._2294.
- H2O + O-Acylcarnitine ⇌ Carboxylic acid + H+ + Carnitine in the cytosol. O-Acylcarnitine acylhydrolase (EC 3.1.1.28), encoded by 1590_._232_._peg_._2065.
- H2O + Amide ⇌ NH3 + Carboxylic acid in the cytosol. rxn07056 (EC 3.5.1.1, 3.5.1.12, 3.5.1.19), encoded by 1590_._232_._peg_._2028 or 1590_._232_._peg_._2520 or 1590_._232_._peg_._2940 or 1590_._232_._peg_._4 or 1590_._232_._peg_._564.
- 24 UDP-glucose + Palmitoyllipoteichoic acid (n=24), linked, unsubstituted ⇌ 24 UDP + Palmitoyllipoteichoic acid (n=24), linked, glucose substituted in the cytosol. palmitoyl-lipoteichoic acid synthesis (n=24), linked, glucose substituted (EC 2.4.1.52), encoded by 1590_._232_._peg_._2408 or 1590_._232_._peg_._509 or 1590_._232_._peg_._510 or 1590_._232_._peg_._511.
- CoA + Myristoyl-ACP ⇌ Myristoyl-CoA + ACP in the cytosol. [Acyl-carrier-protein] acetyltransferase, encoded by 1590_._232_._peg_._1673.
- CoA + H+ + Octodecanoyl-ACP ⇌ strcoa + ACP in the cytosol. stearyl-ACP:[acyl-carrier-protein] transferase (EC 2.3.1.3), encoded by 1590_._232_._peg_._1673.
- CoA + 2 H+ + 13-methyl-tetra-decanoyl-ACP ⇌ fa3coa + ACP in the cytosol. 13-methyl-tetra-decanoyl-ACP:[acyl-carrier-protein] transferase (EC 2.3.1.0), encoded by 1590_._232_._peg_._1673.
- 2-Methylbutyryl-CoA + ACP ⇌ CoA + H+ + 2-methylbutyryl-ACP in the cytosol. 2-methylbutanoyl-CoA:[acyl-carrier-protein] transferase (EC 2.3.1.0), encoded by 1590_._232_._peg_._1673.
- Malonyl-acyl-carrierprotein- + 2-methylbutyryl-ACP → CO2 + ACP + 4-methyl-3-oxo-hexanoyl-ACP in the cytosol. 4-methyl-3-oxo-hexanoyl-ACP:malonyl-[acyl-carrier-protein] C-acyltransferase (decarboxylating) (EC 2.3.1.0), encoded by (1590_._232_._peg_._1475 or 1590_._232_._peg_._1675) and 1590_._232_._peg_._1671.
- Isobutyryl-CoA + ACP ⇌ CoA + H+ + isobutyryl-ACP in the cytosol. 2-methylpropionyl-CoA:[acyl-carrier-protein] transferase (EC 2.3.1.0), encoded by 1590_._232_._peg_._1673.
- Malonyl-acyl-carrierprotein- + isobutyryl-ACP → CO2 + ACP + 4-methyl-3-oxo-pentanoyl-ACP in the cytosol. 2-methylpropionyl-ACP:malonyl-[acyl-carrier-protein] C-acyltransferase (decarboxylating) (EC 2.3.1.0), encoded by (1590_._232_._peg_._1475 or 1590_._232_._peg_._1675) and 1590_._232_._peg_._1671.
- CoA + 2 H+ + 14-methyl-hexa-decanoyl-ACP ⇌ fa12coa + ACP in the cytosol. 14-methyl-hexa-decanoyl-ACP:[acyl-carrier-protein] transferase (EC 2.3.1.0), encoded by 1590_._232_._peg_._1673.
- Glycerol-3-phosphate + fa12coa → CoA + 1-anteisoheptadecanoyl-sn-glycerol 3-phosphate in the cytosol. anteisoheptadecanoyl-glycerol-3-phosphate O-acyltransferase (EC 2.3.1.15), no gene assigned.
- fa12coa + 1-anteisoheptadecanoyl-sn-glycerol 3-phosphate → CoA + H+ + 1,2-dianteisoheptadecanoyl-sn-glycerol 3-phosphate in the cytosol. anteisoheptadecanoyl-1-acylglycerol-3-phosphate O-acyltransferase (EC 2.3.1.51), no gene assigned.
- CTP + 1,2-dianteisoheptadecanoyl-sn-glycerol 3-phosphate ⇌ PPi + H+ + CDP-1,2-dianteisoheptadecanoylglycerol in the cytosol. anteisoheptadecanoyl-phosphatidate cytidylyltransferase (EC 2.7.7.41), encoded by 1590_._232_._peg_._668.
- Glycerol-3-phosphate + CDP-1,2-dianteisoheptadecanoylglycerol ⇌ CMP + Dianteisoheptadecanoylphosphatidylglycerophosphate in the cytosol. anteisoheptadecanoyl-CDPdiacylglycerol:sn-glycerol-3-phosphate 3-phosphatidyltransferase (EC 2.7.8.5), encoded by 1590_._232_._peg_._254.
- H2O + Dianteisoheptadecanoylphosphatidylglycerophosphate → Phosphate + H+ + Dianteisoheptadecanoylphosphatidylglycerol in the cytosol. anteisoheptadecanoyl-Phosphatidylglycerophosphate phosphohydrolase (EC 3.1.3.27), no gene assigned.
- 2 Dianteisoheptadecanoylphosphatidylglycerol → Glycerol + Anteisoheptadecanoylcardiolipin (B. subtilis) in the cytosol. anteisoheptadecanoyl-cardiolipin synthase, no gene assigned.
- H2O + Glycerophosphoglycerol ⇌ H+ + Glycerol-3-phosphate + Glycerol in the cytosol. Glycerophosphodiester phosphodiesterase (Glycerophosphoglycerol) (EC 3.1.4.46), encoded by 1590_._232_._peg_._1759 or 1590_._232_._peg_._2693 or 1590_._232_._peg_._3256.
- Glycerol-3-phosphate + CDP-1,2-diisopentadecanoylglycerol ⇌ CMP + Diisopentadecanoylphosphatidylglycerophosphate in the cytosol. isopentadecanoyl-CDPdiacylglycerol:sn-glycerol-3-phosphate 3-phosphatidyltransferase (EC 2.7.8.5), encoded by 1590_._232_._peg_._254.
- Glycerol-3-phosphate + CDP-1,2-dianteisopentadecanoylglycerol ⇌ CMP + Dianteisopentadecanoylphosphatidylglycerophosphate in the cytosol. anteisopentadecanoyl-CDPdiacylglycerol:sn-glycerol-3-phosphate 3-phosphatidyltransferase (EC 2.7.8.5), encoded by 1590_._232_._peg_._254.
- Glycerol-3-phosphate + CDP-1,2-dihexadecanoylglycerol ⇌ CMP + Phosphatidylglycerophosphate dihexadecanoyl in the cytosol. Phosphatidylglycerol synthase (n-C16:0) (EC 2.7.8.5), encoded by 1590_._232_._peg_._254.
- Glycerol-3-phosphate + CDP-1,2-dioctadec-11-enoylglycerol ⇌ CMP + Phosphatidylglycerophosphate dioctadec-11-enoyl in the cytosol. Phosphatidylglycerol synthase (n-C18:1) (EC 2.7.8.5), encoded by 1590_._232_._peg_._254.
- Glycerol-3-phosphate + CDP-1,2-diisohexadecanoylglycerol ⇌ CMP + Diisohexadecanoylphosphatidylglycerophosphate in the cytosol. isohexadecanoyl-CDPdiacylglycerol:sn-glycerol-3-phosphate 3-phosphatidyltransferase (EC 2.7.8.5), encoded by 1590_._232_._peg_._254.
- Glycerol-3-phosphate + CDP-1,2-dioctadecanoylglycerol ⇌ CMP + Phosphatidylglycerophosphate dioctadecanoyl in the cytosol. Phosphatidylglycerol synthase (n-C18:0) (EC 2.7.8.5), encoded by 1590_._232_._peg_._254.
- Glycerol-3-phosphate + CDP-1,2-ditetradec-7-enoylglycerol ⇌ CMP + Phosphatidylglycerophosphate ditetradec-7-enoyl in the cytosol. Phosphatidylglycerol synthase (n-C14:1) (EC 2.7.8.5), encoded by 1590_._232_._peg_._254.
- Glycerol-3-phosphate + CDP-1,2-ditetradecanoylglycerol ⇌ CMP + Phosphatidylglycerophosphate ditetradecanoyl in the cytosol. Phosphatidylglycerol synthase (n-C14:0) (EC 2.7.8.5), encoded by 1590_._232_._peg_._254.
- Glycerol-3-phosphate + CDP-1,2-diisoheptadecanoylglycerol ⇌ CMP + Diisoheptadecanoylphosphatidylglycerophosphate in the cytosol. isoheptadecanoyl-CDPdiacylglycerol:sn-glycerol-3-phosphate 3-phosphatidyltransferase (EC 2.7.8.5), encoded by 1590_._232_._peg_._254.
- H2O + Diisoheptadecanoylphosphatidylglycerophosphate → Phosphate + H+ + Diisoheptadecanoylphosphatidylglycerol in the cytosol. isoheptadecanoyl-Phosphatidylglycerophosphate phosphohydrolase (EC 3.1.3.27), no gene assigned.
- 2 Diisoheptadecanoylphosphatidylglycerol → Glycerol + Isoheptadecanoylcardiolipin (B. subtilis) in the cytosol. isoheptadecanoyl-cardiolipin synthase, no gene assigned.
- Glycerol-3-phosphate + CDP-1,2-diisotetradecanoylglycerol ⇌ CMP + Diisotetradecanoylphosphatidylglycerophosphate in the cytosol. isotetradecanoyl-CDPdiacylglycerol:sn-glycerol-3-phosphate 3-phosphatidyltransferase (EC 2.7.8.5), encoded by 1590_._232_._peg_._254.
- Glycerol-3-phosphate + CDP-1,2-didodecanoylglycerol ⇌ CMP + Phosphatidylglycerophosphate didodecanoyl in the cytosol. Phosphatidylglycerol synthase (n-C12:0) (EC 2.7.8.5), encoded by 1590_._232_._peg_._254.
- Glycerol-3-phosphate + CDP-1,2-dihexadec-9-enoylglycerol ⇌ CMP + Phosphatidylglycerophosphate dihexadec-9-enoyl in the cytosol. Phosphatidylglycerol synthase (n-C16:1) (EC 2.7.8.5), encoded by 1590_._232_._peg_._254.
- 2 H+ + Glycerol-3-phosphate + ocdca → H2O + 2-octadecanoyl-sn-glycerol 3-phosphate in the cytosol. Lysophospholipase L2 (2-acylglycerophosphotidate, n-C18:0) (EC 3.1.1.5), no gene assigned.
- H+ + ocdca + 2-octadecanoyl-sn-glycerol 3-phosphate → H2O + 1,2-dioctadecanoyl-sn-glycerol 3-phosphate in the cytosol. Phospholipase A1 (phosphatidate, n-C18:0) (periplasm) (EC 3.1.1.32), no gene assigned.
- CTP + 1,2-dioctadecanoyl-sn-glycerol 3-phosphate ⇌ PPi + H+ + CDP-1,2-dioctadecanoylglycerol in the cytosol. CDP-diacylglycerol synthetase (n-C18:0) (EC 2.7.7.41), encoded by 1590_._232_._peg_._668.
- ADP + 1,2-dioctadecanoyl-sn-glycerol 3-phosphate → ATP + 1,2-Diacyl-sn-glycerol dioctadecanoyl in the cytosol. diacylglycerol kinase (n-C18:0) (EC 2.7.1.107), no gene assigned.
- UDP-glucose + 1,2-Diacyl-sn-glycerol dioctadecanoyl → UDP + Monoglucosyl-1,2 distearoylglycerol in the cytosol. stearoyl-UDP-glucosyltransferase (monoglucosyl), no gene assigned.
- UDP-glucose + Monoglucosyl-1,2 distearoylglycerol → UDP + Diglucosyl-1,2 distearoylglycerol in the cytosol. stearoyl-UDP-glucosyltransferase (diglucosyl), no gene assigned.
- 24 CDPglycerol + Diglucosyl-1,2 distearoylglycerol → 24 CMP + 24 H+ + Stearoyllipoteichoic acid (n=24), linked, unsubstituted in the cytosol. stearoyl-lipoteichoic acid synthesis (n=24), linked, unsubstituted (EC 2.7.8.12), no gene assigned.
- 24 UDP-glucose + Stearoyllipoteichoic acid (n=24), linked, unsubstituted ⇌ 24 UDP + Stearoyllipoteichoic acid (n=24), linked, glucose substituted in the cytosol. stearoyl-lipoteichoic acid synthesis (n=24), linked, glucose substituted (EC 2.4.1.52), encoded by 1590_._232_._peg_._2408 or 1590_._232_._peg_._509 or 1590_._232_._peg_._510 or 1590_._232_._peg_._511.
- 24 ATP + 24 D-Alanine + Stearoyllipoteichoic acid (n=24), linked, unsubstituted → 24 PPi + 24 AMP + 48 H+ + Stearoyllipoteichoic acid (n=24), linked, D-alanine substituted in the cytosol. stearoyl-lipoteichoic acid synthesis (n=24), unlinked, D-alanine substituted, encoded by 1590_._232_._peg_._698.
- 24 UDP-N-acetylglucosamine + Stearoyllipoteichoic acid (n=24), linked, unsubstituted → 24 UDP + Stearoyllipoteichoic acid (n=24), linked, N-acetyl-D-glucosamine in the cytosol. stearoyl-lipoteichoic acid synthesis (n=24), linked, N-acetylglucosamine substituted (EC 2.7.8.-), no gene assigned.
- Glycerol-3-phosphate + fa11coa → CoA + 1-isoheptadecanoyl-sn-glycerol 3-phosphate in the cytosol. isoheptadecanoyl-glycerol-3-phosphate O-acyltransferase (EC 2.3.1.15), no gene assigned.
- fa11coa + 1-isoheptadecanoyl-sn-glycerol 3-phosphate → CoA + H+ + 1,2-diisoheptadecanoyl-sn-glycerol 3-phosphate in the cytosol. isoheptadecanoyl-1-acylglycerol-3-phosphate O-acyltransferase (EC 2.3.1.51), no gene assigned.
- CTP + 1,2-diisoheptadecanoyl-sn-glycerol 3-phosphate ⇌ PPi + H+ + CDP-1,2-diisoheptadecanoylglycerol in the cytosol. isoheptadecanoyl-phosphatidate cytidylyltransferase (EC 2.7.7.41), encoded by 1590_._232_._peg_._668.
- L-Serine + CDP-1,2-diisoheptadecanoylglycerol → CMP + 2 H+ + Diisoheptadecanoylphosphatidylserine in the cytosol. isoheptadecanoyl-CDPdiacylglycerol-serine O-phosphatidyltransferase (EC 2.7.8.8), no gene assigned.
- 2 H+ + Diisoheptadecanoylphosphatidylserine → CO2 + Diisoheptadecanoylphosphatidylethanolamine in the cytosol. isoheptadecanoyl-phosphatidylserine decarboxylase (EC 4.1.1.65), no gene assigned.
- ADP + 1,2-diisoheptadecanoyl-sn-glycerol 3-phosphate → ATP + 1,2-Diisoheptadecanoyl-sn-glycerol in the cytosol. isoheptadecanoyl-Diacylglycerol kinase (EC 2.7.1.107), no gene assigned.
- UDP-glucose + 1,2-Diisoheptadecanoyl-sn-glycerol → UDP + Monoglucosyl-1,2 diisoheptadecanoylglycerol in the cytosol. isoheptadecanoyl-UDP-glucosyltransferase (monoglucosyl), no gene assigned.
- UDP-glucose + Monoglucosyl-1,2 diisoheptadecanoylglycerol → UDP + Diglucosyl-1,2 diisoheptadecanoylglycerol in the cytosol. isoheptadecanoyl-UDP-glucosyltransferase (diglucosyl), no gene assigned.
- 24 CDPglycerol + Diglucosyl-1,2 diisoheptadecanoylglycerol → 24 CMP + 24 H+ + Isoheptadecanoyllipoteichoic acid (n=24), linked, unsubstituted in the cytosol. isoheptadecanoyl-lipoteichoic acid synthesis (n=24), linked, unsubstituted (EC 2.7.8.12), no gene assigned.
- 24 UDP-glucose + Isoheptadecanoyllipoteichoic acid (n=24), linked, unsubstituted ⇌ 24 UDP + Isoheptadecanoyllipoteichoic acid (n=24), linked, glucose substituted in the cytosol. isoheptadecanoyl-lipoteichoic acid synthesis (n=24), linked, glucose substituted (EC 2.4.1.52), encoded by 1590_._232_._peg_._2408 or 1590_._232_._peg_._509 or 1590_._232_._peg_._510 or 1590_._232_._peg_._511.
- 24 ATP + 24 D-Alanine + Isoheptadecanoyllipoteichoic acid (n=24), linked, unsubstituted → 24 PPi + 24 AMP + 48 H+ + Isoheptadecanoyllipoteichoic acid (n=24), linked, D-alanine substituted in the cytosol. isoheptadecanoyl-lipoteichoic acid synthesis (n=24), unlinked, D-alanine substituted, encoded by 1590_._232_._peg_._698.
- 24 UDP-N-acetylglucosamine + Isoheptadecanoyllipoteichoic acid (n=24), linked, unsubstituted → 24 UDP + Isoheptadecanoyllipoteichoic acid (n=24), linked, N-acetyl-D-glucosamine in the cytosol. isoheptadecanoyl-lipoteichoic acid synthesis (n=24), linked, N-acetylglucosamine substituted (EC 2.7.8.-), no gene assigned.
- L-Serine + CDP-1,2-dianteisoheptadecanoylglycerol → CMP + 2 H+ + Dianteisoheptadecanoylphosphatidylserine in the cytosol. anteisoheptadecanoyl-CDPdiacylglycerol-serine O-phosphatidyltransferase (EC 2.7.8.8), no gene assigned.
- 2 H+ + Dianteisoheptadecanoylphosphatidylserine → CO2 + Dianteisoheptadecanoylphosphatidylethanolamine in the cytosol. anteisoheptadecanoyl-phosphatidylserine decarboxylase (EC 4.1.1.65), no gene assigned.
- ADP + 1,2-dianteisoheptadecanoyl-sn-glycerol 3-phosphate → ATP + 1,2-Dianteisoheptadecanoyl-sn-glycerol in the cytosol. anteisoheptadecanoyl-Diacylglycerol kinase (EC 2.7.1.107), no gene assigned.
- UDP-glucose + 1,2-Dianteisoheptadecanoyl-sn-glycerol → UDP + Monoglucosyl-1,2 dianteisoheptadecanoylglycerol in the cytosol. anteisoheptadecanoyl-UDP-glucosyltransferase (monoglucosyl), no gene assigned.
- UDP-glucose + Monoglucosyl-1,2 dianteisoheptadecanoylglycerol → UDP + Diglucosyl-1,2 dianteisoheptadecanoylglycerol in the cytosol. anteisoheptadecanoyl-UDP-glucosyltransferase (diglucosyl), no gene assigned.
- 24 CDPglycerol + Diglucosyl-1,2 dianteisoheptadecanoylglycerol → 24 CMP + 24 H+ + Anteisoheptadecanoyllipoteichoic acid (n=24), linked, unsubstituted in the cytosol. anteisoheptadecanoyl-lipoteichoic acid synthesis (n=24), linked, unsubstituted (EC 2.7.8.12), no gene assigned.
- 24 UDP-glucose + Anteisoheptadecanoyllipoteichoic acid (n=24), linked, unsubstituted ⇌ 24 UDP + Anteisoheptadecanoyllipoteichoic acid (n=24), linked, glucose substituted in the cytosol. anteisoheptadecanoyl-lipoteichoic acid synthesis (n=24), linked, glucose substituted (EC 2.4.1.52), encoded by 1590_._232_._peg_._2408 or 1590_._232_._peg_._509 or 1590_._232_._peg_._510 or 1590_._232_._peg_._511.
- 24 ATP + 24 D-Alanine + Anteisoheptadecanoyllipoteichoic acid (n=24), linked, unsubstituted → 24 PPi + 24 AMP + 48 H+ + Anteisoheptadecanoyllipoteichoic acid (n=24), linked, D-alanine substituted in the cytosol. anteisoheptadecanoyl-lipoteichoic acid synthesis (n=24), unlinked, D-alanine substituted, encoded by 1590_._232_._peg_._698.
- 24 UDP-N-acetylglucosamine + Anteisoheptadecanoyllipoteichoic acid (n=24), linked, unsubstituted → 24 UDP + Anteisoheptadecanoyllipoteichoic acid (n=24), linked, N-acetyl-D-glucosamine in the cytosol. anteisoheptadecanoyl-lipoteichoic acid synthesis (n=24), linked, N-acetylglucosamine substituted (EC 2.7.8.-), no gene assigned.
- CoA + 2 H+ + 12-methyl-tetra-decanoyl-ACP ⇌ fa4coa + ACP in the cytosol. 12-methyl-tetra-decanoyl-ACP:[acyl-carrier-protein] transferase (EC 2.3.1.0), encoded by 1590_._232_._peg_._1673.
- CoA + 2 H+ + 12-methyl-tridecanoyl-ACP ⇌ fa1coa + ACP in the cytosol. 12-methyl-tridecanoyl-ACP:[acyl-carrier-protein] transferase (EC 2.3.1.0), encoded by 1590_._232_._peg_._1673.
- CoA + 2 H+ + 15-methyl-hexa-decanoyl-ACP ⇌ fa11coa + ACP in the cytosol. 15-methyl-hexa-decanoyl-ACP:[acyl-carrier-protein] transferase (EC 2.3.1.0), encoded by 1590_._232_._peg_._1673.
- CoA + 2 H+ + 14-methyl-pentadecanoyl-ACP ⇌ fa6coa + ACP in the cytosol. 14-methyl-pentadecanoyl-ACP:[acyl-carrier-protein] transferase (EC 2.3.1.0), encoded by 1590_._232_._peg_._1673.
- Isovaleryl-CoA + ACP ⇌ CoA + H+ + isovaleryl-ACP in the cytosol. 3-methylbutanoyl-CoA:[acyl-carrier-protein] transferase (EC 2.3.1.0), encoded by 1590_._232_._peg_._1673.
- Malonyl-acyl-carrierprotein- + isovaleryl-ACP → CO2 + ACP + 5-methyl-3-oxo-hexanoyl-ACP in the cytosol. 3-methylbutanoyl-ACP:malonyl-[acyl-carrier-protein] C-acyltransferase (decarboxylating) (EC 2.3.1.0), encoded by (1590_._232_._peg_._1475 or 1590_._232_._peg_._1675) and 1590_._232_._peg_._1671.
- NADPH + H+ + 5-methyl-3-oxo-hexanoyl-ACP → NADP + 5-methyl-3-hydroxy-hexanoyl-ACP in the cytosol. 5-methyl-3-oxo-hexanoyl-ACP:NADP+ oxidoreductase (EC 1.1.1.0), no gene assigned.
- 5-methyl-3-hydroxy-hexanoyl-ACP → H2O + 5-methyl-trans-hex-2-enoyl-ACP in the cytosol. 5-methyl-3-hydroxy-hexanoyl-ACP hydro-lyase (EC 4.2.1.0), no gene assigned.
- NADH + H+ + 5-methyl-trans-hex-2-enoyl-ACP → NAD + 5-methyl-hexanoyl-ACP in the cytosol. 5-methyl-trans-hex-2-enoyl-ACP:NAD+ oxidoreductase (A-specific) (EC 1.3.1.0), encoded by 1590_._232_._peg_._1665.
- Malonyl-acyl-carrierprotein- + 5-methyl-hexanoyl-ACP → CO2 + ACP + 7-methyl-3-oxo-octanoyl-ACP in the cytosol. 5-methyl-hexanoyl-ACP:malonyl-[acyl-carrier-protein] C-acyltransferase (decarboxylating) (EC 2.3.1.0), encoded by (1590_._232_._peg_._1475 or 1590_._232_._peg_._1675) and 1590_._232_._peg_._1671.
- NADPH + H+ + 7-methyl-3-oxo-octanoyl-ACP → NADP + 7-methyl-3-hydroxy-octanoyl-ACP in the cytosol. 7-methyl-3-oxo-octanoyl-ACP:NADP+ oxidoreductase (EC 1.1.1.0), no gene assigned.
- 7-methyl-3-hydroxy-octanoyl-ACP → H2O + 7-methyl-trans-oct-2-enoyl-ACP in the cytosol. 7-methyl-3-hydroxy-octanoyl-ACP hydro-lyase (EC 4.2.1.0), no gene assigned.
- NADH + H+ + 7-methyl-trans-oct-2-enoyl-ACP → NAD + 7-methyl-octanoyl-ACP in the cytosol. 7-methyl-trans-oct-2-enoyl-ACP:NAD+ oxidoreductase (A-specific) (EC 1.3.1.0), encoded by 1590_._232_._peg_._1665.
- Malonyl-acyl-carrierprotein- + 7-methyl-octanoyl-ACP → CO2 + ACP + 9-methyl-3-oxo-decanoyl-ACP in the cytosol. 7-methyl-octanoyl-ACP:malonyl-[acyl-carrier-protein] C-acyltransferase (decarboxylating) (EC 2.3.1.0), encoded by (1590_._232_._peg_._1475 or 1590_._232_._peg_._1675) and 1590_._232_._peg_._1671.
- NADPH + H+ + 9-methyl-3-oxo-decanoyl-ACP → NADP + 9-methyl-3-hydroxy-decanoyl-ACP in the cytosol. 9-methyl-3-oxo-decanoyl-ACP:NADP+ oxidoreductase (EC 1.1.1.0), no gene assigned.
- 9-methyl-3-hydroxy-decanoyl-ACP → H2O + 9-methyl-trans-dec-2-enoyl-ACP in the cytosol. 9-methyl-3-hydroxy-decanoyl-ACP hydro-lyase (EC 4.2.1.0), no gene assigned.
- NADH + H+ + 9-methyl-trans-dec-2-enoyl-ACP → NAD + 9-methyl-decanoyl-ACP in the cytosol. 9-methyl-trans-dec-2-enoyl-ACP:NAD+ oxidoreductase (A-specific) (EC 1.3.1.0), encoded by 1590_._232_._peg_._1665.
- Malonyl-acyl-carrierprotein- + 9-methyl-decanoyl-ACP → CO2 + ACP + 11-methyl-3-oxo-dodecanoyl-ACP in the cytosol. 9-methyl-decanoyl-ACP:malonyl-[acyl-carrier-protein] C-acyltransferase (decarboxylating) (EC 2.3.1.0), encoded by (1590_._232_._peg_._1475 or 1590_._232_._peg_._1675) and 1590_._232_._peg_._1671.
- NADPH + H+ + 11-methyl-3-oxo-dodecanoyl-ACP → NADP + 11-methyl-3-hydroxy-dodecanoyl-ACP in the cytosol. 11-methyl-3-oxo-dodecanoyl-ACP:NADP+ oxidoreductase (EC 1.1.1.0), no gene assigned.
- 11-methyl-3-hydroxy-dodecanoyl-ACP → H2O + 11-methyl-trans-dodec-2-enoyl-ACP in the cytosol. 11-methyl-3-hydroxy-dodecanoyl-ACP hydro-lyase (EC 4.2.1.0), no gene assigned.
- NADH + H+ + 11-methyl-trans-dodec-2-enoyl-ACP → NAD + 11-methyl-dodecanoyl-ACP in the cytosol. 11-methyl-trans-dodec-2-enoyl-ACP:NAD+ oxidoreductase (A-specific) (EC 1.3.1.0), encoded by 1590_._232_._peg_._1665.
- Malonyl-acyl-carrierprotein- + 11-methyl-dodecanoyl-ACP → CO2 + ACP + 13-methyl-3-oxo-tetra-decanoyl-ACP in the cytosol. 11-methyl-dodecanoyl-ACP:malonyl-[acyl-carrier-protein] C-acyltransferase (decarboxylating) (EC 2.3.1.0), encoded by (1590_._232_._peg_._1475 or 1590_._232_._peg_._1675) and 1590_._232_._peg_._1671.
- NADPH + H+ + 13-methyl-3-oxo-tetra-decanoyl-ACP → NADP + 13-methyl-3-hydroxy-tetra-decanoyl-ACP in the cytosol. 13-methyl-3-oxo-tetra-decanoyl-ACP:NADP+ oxidoreductase (EC 1.1.1.0), no gene assigned.
- 13-methyl-3-hydroxy-tetra-decanoyl-ACP → H2O + 13-methyl-trans-tetra-dec-2-enoyl-ACP in the cytosol. 13-methyl-3-hydroxy-tetra-decanoyl-ACP hydro-lyase (EC 4.2.1.0), no gene assigned.
- NADH + H+ + 13-methyl-trans-tetra-dec-2-enoyl-ACP → NAD + 13-methyl-tetra-decanoyl-ACP in the cytosol. 13-methyl-trans-tetra-dec-2-enoyl-ACP:NAD+ oxidoreductase (A-specific) (EC 1.3.1.0), encoded by 1590_._232_._peg_._1665.
- Malonyl-acyl-carrierprotein- + 13-methyl-tetra-decanoyl-ACP → CO2 + ACP + 15-methyl-3-oxo-hexa-decanoyl-ACP in the cytosol. 13-methyl-tetra-decanoyl-ACP:malonyl-[acyl-carrier-protein] C-acyltransferase (decarboxylating) (EC 2.3.1.0), encoded by (1590_._232_._peg_._1475 or 1590_._232_._peg_._1675) and 1590_._232_._peg_._1671.
- NADPH + H+ + 15-methyl-3-oxo-hexa-decanoyl-ACP → NADP + 15-methyl-3-hydroxy-hexa-decanoyl-ACP in the cytosol. 15-methyl-3-oxo-hexa-decanoyl-ACP:NADP+ oxidoreductase (EC 1.1.1.0), no gene assigned.
- 15-methyl-3-hydroxy-hexa-decanoyl-ACP → H2O + 15-methyl-trans-hexa-dec-2-enoyl-ACP in the cytosol. 15-methyl-3-hydroxy-hexa-decanoyl-ACP hydro-lyase (EC 4.2.1.0), no gene assigned.
- NADH + H+ + 15-methyl-trans-hexa-dec-2-enoyl-ACP → NAD + 15-methyl-hexa-decanoyl-ACP in the cytosol. 15-methyl-trans-hexa-dec-2-enoyl-ACP:NAD+ oxidoreductase (A-specific) (EC 1.3.1.0), encoded by 1590_._232_._peg_._1665.
- NADPH + H+ + 4-methyl-3-oxo-hexanoyl-ACP → NADP + 4-methyl-3-hydroxy-hexanoyl-ACP in the cytosol. 4-methyl-3-oxo-hexanoyl-ACP:NADP+ oxidoreductase (EC 1.1.1.0), no gene assigned.
- 4-methyl-3-hydroxy-hexanoyl-ACP → H2O + 4-methyl-trans-hex-2-enoyl-ACP in the cytosol. 4-methyl-3-hydroxy-hexanoyl-ACP hydro-lyase (EC 4.2.1.0), no gene assigned.
- NADH + H+ + 4-methyl-trans-hex-2-enoyl-ACP → NAD + 4-methyl-hexanoyl-ACP in the cytosol. 4-methyl-trans-hex-2-enoyl-ACP:NAD+ oxidoreductase (A-specific) (EC 1.3.1.0), encoded by 1590_._232_._peg_._1665.
- Malonyl-acyl-carrierprotein- + 4-methyl-hexanoyl-ACP → CO2 + ACP + 6-methyl-3-oxo-octanoyl-ACP in the cytosol. 4-methyl-hexanoyl-ACP:malonyl-[acyl-carrier-protein] C-acyltransferase (decarboxylating) (EC 2.3.1.0), encoded by (1590_._232_._peg_._1475 or 1590_._232_._peg_._1675) and 1590_._232_._peg_._1671.
- NADPH + H+ + 6-methyl-3-oxo-octanoyl-ACP → NADP + 6-methyl-3-hydroxy-octanoyl-ACP in the cytosol. 6-methyl-3-oxo-octanoyl-ACP:NADP+ oxidoreductase (EC 1.1.1.0), no gene assigned.
- 6-methyl-3-hydroxy-octanoyl-ACP → H2O + 6-methyl-trans-oct-2-enoyl-ACP in the cytosol. 6-methyl-3-hydroxy-octanoyl-ACP hydro-lyase (EC 4.2.1.0), no gene assigned.
- NADH + H+ + 6-methyl-trans-oct-2-enoyl-ACP → NAD + 6-methyl-octanoyl-ACP in the cytosol. 6-methyl-trans-oct-2-enoyl-ACP:NAD+ oxidoreductase (A-specific) (EC 1.3.1.0), encoded by 1590_._232_._peg_._1665.
- Malonyl-acyl-carrierprotein- + 6-methyl-octanoyl-ACP → CO2 + ACP + 8-methyl-3-oxo-decanoyl-ACP in the cytosol. 6-methyl-octanoyl-ACP:malonyl-[acyl-carrier-protein] C-acyltransferase (decarboxylating) (EC 2.3.1.0), encoded by (1590_._232_._peg_._1475 or 1590_._232_._peg_._1675) and 1590_._232_._peg_._1671.
- NADPH + H+ + 8-methyl-3-oxo-decanoyl-ACP → NADP + 8-methyl-3-hydroxy-decanoyl-ACP in the cytosol. 8-methyl-3-oxo-decanoyl-ACP:NADP+ oxidoreductase (EC 1.1.1.0), no gene assigned.
- 8-methyl-3-hydroxy-decanoyl-ACP → H2O + 8-methyl-trans-dec-2-enoyl-ACP in the cytosol. 8-methyl-3-hydroxy-decanoyl-ACP hydro-lyase (EC 4.2.1.0), no gene assigned.
- NADH + H+ + 8-methyl-trans-dec-2-enoyl-ACP → NAD + 8-methyl-decanoyl-ACP in the cytosol. 8-methyl-trans-dec-2-enoyl-ACP:NAD+ oxidoreductase (A-specific) (EC 1.3.1.0), encoded by 1590_._232_._peg_._1665.
- Malonyl-acyl-carrierprotein- + 8-methyl-decanoyl-ACP → CO2 + ACP + 10-methyl-3-oxo-dodecanoyl-ACP in the cytosol. 8-methyl-decanoyl-ACP:malonyl-[acyl-carrier-protein] C-acyltransferase (decarboxylating) (EC 2.3.1.0), encoded by (1590_._232_._peg_._1475 or 1590_._232_._peg_._1675) and 1590_._232_._peg_._1671.
- NADPH + H+ + 10-methyl-3-oxo-dodecanoyl-ACP → NADP + 10-methyl-3-hydroxy-dodecanoyl-ACP in the cytosol. 10-methyl-3-oxo-dodecanoyl-ACP:NADP+ oxidoreductase (EC 1.1.1.0), no gene assigned.
- 10-methyl-3-hydroxy-dodecanoyl-ACP → H2O + 10-methyl-trans-dodec-2-enoyl-ACP in the cytosol. 10-methyl-3-hydroxy-dodecanoyl-ACP hydro-lyase (EC 4.2.1.0), no gene assigned.
- NADH + H+ + 10-methyl-trans-dodec-2-enoyl-ACP → NAD + 10-methyl-dodecanoyl-ACP in the cytosol. 10-methyl-trans-dodec-2-enoyl-ACP:NAD+ oxidoreductase (A-specific) (EC 1.3.1.0), encoded by 1590_._232_._peg_._1665.
- Malonyl-acyl-carrierprotein- + 10-methyl-dodecanoyl-ACP → CO2 + ACP + 12-methyl-3-oxo-tetra-decanoyl-ACP in the cytosol. 10-methyl-dodecanoyl-ACP:malonyl-[acyl-carrier-protein] C-acyltransferase (decarboxylating) (EC 2.3.1.0), encoded by (1590_._232_._peg_._1475 or 1590_._232_._peg_._1675) and 1590_._232_._peg_._1671.